SRR9220398.asm1 (Gibbons-Lab/2021_microbiome_course_data): Pyruvate metabolism
Organism: an organism or community that the file does not name
23 reactions and 29 genes.
The model file names no subsystems; reactions are grouped by the subsystem or pathway that their identifiers have in BiGG, VMH, KEGG or MetaCyc, so a group may be only a fragment of its pathway.

- Acetate + ATP <-> Acetyl-adenylate + Diphosphate in the cytosol. AADb, encoded by k141_533_6.
- Acetyl-adenylate + CoA <-> Acetyl-CoA + AMP in the cytosol. AADa, encoded by k141_533_6.
- Acetaldehyde + CoA + NAD+ <-> Acetyl-CoA + H+ + NADH in the cytosol. Acetaldehyde dehydrogenase (acetylating) (EC 1.2.1.10), encoded by k141_431_14.
- Acetyl-CoA + Phosphate <-> Acetyl phosphate + CoA in the cytosol. Phosphotransacetylase (EC 2.3.1.8), encoded by k141_607_2 or k141_731_7.
- Acetate + ATP <-> Acetyl phosphate + ADP in the cytosol. Acetate kinase (EC 2.7.2.1, 2.7.2.15), encoded by k141_960_23.
- Hydroxy ethyl Thiamin diphosphate + Lipoamide <-> S-Acetyldihydrolipoamide + Thiamine diphosphate in the cytosol. 2-alpha-Hydroxyethylthiamine diphosphate lipoamide, encoded by k141_620_55 or (k141_620_55 and k141_620_56).
- Acetate + ATP + CoA -> Acetyl-CoA + AMP + Diphosphate in the cytosol. Acetyl-CoA synthetase (EC 6.2.1.1), encoded by k141_533_6.
- Acetol cytosol + H+ + NADPH -> (S)-Propane-1,2-diol + NADP+ in the cytosol. Aldose reductase (acetol), encoded by k141_431_14 or k141_494_116 or k141_93_26.
- 2 Ferricytochrome c C42H52FeN8O6S2 + L-Lactate -> 2 Ferrocytochrome c C42H53FeN8O6S2 + Pyruvate in the cytosol. L LACD, encoded by k141_449_33.
- D-3-Amino-isobutanoate + Pyruvate <-> 2-Methyl-3-oxopropanoate + L-Alanine in the cytosol. D3AIBT, no gene assigned.
- D-Lactate + NAD+ <-> H+ + NADH + Pyruvate in the cytosol. D-lactate dehydrogenase (EC 1.1.1.28), encoded by k141_342_8.
- CoA + Pyruvate -> Acetyl-CoA + Formate in the cytosol. Pyruvate formate lyase (EC 2.3.1.54), encoded by k141_494_36 or k141_494_37 or (k141_494_36 and k141_494_37).
- CoA + Flavodoxin (oxidized) - obsolete + H+ + Pyruvate -> Acetyl-CoA + CO2 + Flavodoxin (reduced) - obsolete in the cytosol. Pyruvate flavodoxin oxidoreductase (EC 1.2.7.-, 1.2.7.1), encoded by k141_415_27.
- H+ + O2 + Phosphate + Pyruvate -> Acetyl phosphate + CO2 + Hydrogen peroxide in the cytosol. Pyruvate oxidase, encoded by k141_460_5.
- L-Lactate <-> D-Lactate in the cytosol. Lactate racemase (EC 5.1.2.1), encoded by k141_1007_13.
- ATP [cytosol] + H2O [cytosol] + Sodium [cytosol] -> ADP [cytosol] + H+ [cytosol] + Sodium [extracellular space] + Phosphate [cytosol]. Sodium transport out via ABC system (EC 3.6.3.15, 3.6.3.7), encoded by k141_1116_11 or (k141_138_34 and k141_138_35 and k141_138_36 and k141_138_37 and k141_138_40).
- H+ + Oxaloacetate -> CO2 + Pyruvate in the cytosol. Oxaloacetate decarboxylase (EC 1.1.1.38, 1.1.1.40, 4.1.1.3), encoded by k141_93_27 and k141_93_34.
- H+ [cytosol] + 2 Sodium [cytosol] + Oxaloacetate [cytosol] -> CO2 [cytosol] + 2 Sodium [periplasm] + Pyruvate [cytosol]. Oxaloacetate decarboxylase sodium pump, encoded by k141_93_27 and k141_93_34.
- Acetaldehyde + H+ + NADH <-> Ethanol + NAD+ in the cytosol. Alcohol dehydrogenase  reverse rxn  acetaldehyde   ethanol (EC 1.1.1.1, 1.1.1.71), encoded by k141_489_4 or k141_558_18 or k141_731_24.
- Ethanol + NAD+ <-> Acetaldehyde + H+ + NADH in the cytosol. Alcohol dehydrogenase (ethanol) (EC 1.1.1.1, 1.1.1.71), encoded by k141_431_14.
- Reduced glutathione + D-Lactaldehyde + NAD+ <-> H+ + (R)-S-Lactoylglutathione + NADH in the cytosol. D-Lactaldehyde NAD+ oxidoreductase (glutathione-formylating), no gene assigned.
- Reduced glutathione + H+ + Methylglyoxal -> S-lactoyl-glutathione in the cytosol. MLG, encoded by k141_138_32.
- H2O + S-lactoyl-glutathione -> Reduced glutathione + 2 H+ + D-Lactate in the cytosol. SLGH, encoded by k141_620_24.

Genes: k141_533_6, k141_431_14, k141_960_23, k141_620_55, k141_620_56, k141_489_4, k141_558_18, k141_731_24, k141_494_116, k141_93_26, k141_342_8, k141_449_33, k141_1007_13, k141_138_32, k141_1116_11, k141_138_34, k141_138_35, k141_138_36, k141_138_37, k141_138_40, k141_93_27, k141_93_34, k141_494_36, k141_494_37, k141_415_27, k141_607_2, k141_731_7, k141_460_5, k141_620_24